A KEGG organism pathway
Organism: Sulfolobus acidocaldarius N8 (Prokaryotes > Archaea > Thermoproteota > Sulfolobus)
Derived from the reference map by orthology, which does not show that the pathway is active here.
Only part of this genome's gene assignments is listed here.

## Genes
SacN8_00610: exodeoxyribonuclease III Xth [K01142; EC 3.1.11.2]
SacN8_00075: endonuclease IV [K01151; EC 3.1.21.2]
SacN8_03820: ATP-dependent DNA ligase [K10747; EC 6.5.1.1, 6.5.1.6, 6.5.1.7]
SacN8_07270: endonuclease III [K10773; EC 3.2.2.-, 4.2.99.18]
SacN8_00760: uracil DNA glycosylase superfamily protein [K21929; EC 3.2.2.27]
SacN8_08545: uracil DNA glycosylase [K21929; EC 3.2.2.27]

This pathway is Base excision repair - Sulfolobus acidocaldarius N8.
KEGG pathway sacn03410
Class: Genetic Information Processing > Replication and repair
